One subsystem of Oleispira_sp_MAG_04_testmultiplegenomes (TheMEMOLab/SalmonMicrobialGenomeAtlas_SMGA), a genome-scale metabolic model of an organism or community that the file does not name: 7 reactions and 4 genes.

- 2-Deoxy-5-hydroxymethylcytidine-5-diphosphate + ATP <=> 2-Deoxy-5-hydroxymethylcytidine-5-triphosphate + ADP in the cytosol. ATP:2-deoxy-5-hydroxymethylcytidine-5-diphosphate phosphotransferase, encoded by Oleispira_sp._MAG_04__testmultiplegenomes.RAST.CDS.3334.
- dUTP + H2O => dUMP + H+ + Diphosphate in the cytosol. DUTP Diphosphatase (EC 3.6.1.-, 3.6.1.23, 3.6.1.9), encoded by Oleispira_sp._MAG_04__testmultiplegenomes.RAST.CDS.3199.
- dUMP + H2O => Deoxyuridine + phosphate in the cytosol. 5-Nucleotidase (dUMP) (EC 3.1.3.5, 3.1.3.89), encoded by Oleispira_sp._MAG_04__testmultiplegenomes.RAST.CDS.419 or Oleispira_sp._MAG_04__testmultiplegenomes.RAST.CDS.419 or Oleispira_sp._MAG_04__testmultiplegenomes.RAST.CDS.3174.
- H2O + UMP => phosphate + Uridine in the cytosol. 5-Nucleotidase (UMP) (EC 3.1.3.5), encoded by Oleispira_sp._MAG_04__testmultiplegenomes.RAST.CDS.3174 or Oleispira_sp._MAG_04__testmultiplegenomes.RAST.CDS.419.
- dCMP + H2O => Deoxycytidine + phosphate in the cytosol. 5-Nucleotidase (dCMP) (EC 3.1.3.5, 3.1.3.89), encoded by Oleispira_sp._MAG_04__testmultiplegenomes.RAST.CDS.419 or Oleispira_sp._MAG_04__testmultiplegenomes.RAST.CDS.3174.
- CMP + H2O => Cytidine + phosphate in the cytosol. 5-Nucleotidase (CMP) (EC 3.1.3.5, 3.1.3.91), encoded by Oleispira_sp._MAG_04__testmultiplegenomes.RAST.CDS.3174 or Oleispira_sp._MAG_04__testmultiplegenomes.RAST.CDS.419.
- dTMP + H2O => phosphate + Thymidine in the cytosol. 5-Nucleotidase (dTMP) (EC 3.1.3.35, 3.1.3.5, 3.1.3.89), encoded by Oleispira_sp._MAG_04__testmultiplegenomes.RAST.CDS.3174 or Oleispira_sp._MAG_04__testmultiplegenomes.RAST.CDS.419.

Subsystem: Pyrimidine catabolism